Amino acids and related molecules in an organism or community that the file does not name
Subsystem of CL_bin_12_pep (JianfengLiu1/Biohydrogen_GEMs_iMeta), a genome-scale metabolic model of an organism or community that the file does not name. It holds 8 reactions and 5 genes.
The model file names no subsystems; reactions are grouped by the subsystem or pathway that their identifiers have in BiGG, VMH, KEGG or MetaCyc, so a group may be only a fragment of its pathway.

reaction | equation | compartment | EC | gene rule | PMID
APATi: Tetrahydrodipicolinate acetyltransferase | Acetyl-CoA + H2O + 2,3,4,5-Tetrahydrodipicolinate <-> N Acetyl L 2 amino 6 oxopimelate + CoA | cytosol | 2.3.1.-, 2.3.1.89 | CL_bin_12_GM001338 | -
APTA1i: Acetyl L L diaminopimelate aminotransferase | N Acetyl L 2 amino 6 oxopimelate + L-Glutamate -> N6 Acetyl LL 2 6 diaminopimelate + 2-Oxoglutarate | cytosol | - | CL_bin_12_GM000303 | -
ADPDA: N6 acetyl LL 2 6 diaminoheptanedioate amidohydrolase | N6 Acetyl LL 2 6 diaminopimelate + H2O <-> LL-2,6-Diaminoheptanedioate + Acetate | cytosol | - | CL_bin_12_GM001337 | -
HSTPTr: Histidinol phosphate transaminase | L-Glutamate + 3-(Imidazol-4-yl)-2-oxopropyl phosphate <-> L-Histidinol phosphate + 2-Oxoglutarate + H+ | cytosol | 2.6.1.9 | - | -
UNK5: 2 keto 4 methylthiobutyrate transamination | 2-keto-4-methylthiobutyrate + L-Aspartate -> L-Methionine + Oxaloacetate | cytosol | - | CL_bin_12_GM000094 | -
METSR_S2: L methionine S oxide reductase  H2O2 | Hydrogen peroxide + L-Methionine -> H2O + L Methionine S oxide | cytosol | - | CL_bin_12_GM000183 | -
METSR_S1: L methionine S oxide reductase  trdrd | L Methionine S oxide + Reduced thioredoxin -> H2O + L-Methionine + Oxidized thioredoxin | cytosol | 1.8.4.13, 1.8.4.14 | CL_bin_12_GM000183 | -
IG3PS_1: Imidazole glycerol 3 phosphate synthase | 5-[(5-phospho-1-deoxyribulos-1-ylamino)methylideneamino]-1-(5-phosphoribosyl)imidazole-4-carboxamide + L-Glutamine -> 5-Amino-1-(5-Phospho-D-ribosyl)imidazole-4-carboxamide + D-erythro-1-(Imidazol-4-yl)glycerol 3-phosphate + L-Glutamate + 2 H+ | cytosol | 2.4.2.-, 4.1.3.-, 4.3.2. | - | -